yeast-GEM (sys-bio/antimony): Pyruvate metabolism
Organism: an organism or community that the file does not name
19 reactions and 30 genes.
The model file names no subsystems; reactions are grouped by the subsystem or pathway that their identifiers have in BiGG, VMH, KEGG or MetaCyc, so a group may be only a fragment of its pathway.

- (S)-lactate [cytoplasm] + 2 ferricytochrome c [mitochondrion] → 2 ferrocytochrome c [mitochondrion] + pyruvate [cytoplasm]. (S)-lactate:ferricytochrome-c 2-oxidoreductase (EC 1.1.2.3), encoded by (CYC7 and CYB2) or (CYC1 and CYB2). MetaNetX ID curated (PR #220)
- H+ + pyruvate → acetaldehyde + CO2 in the cytoplasm. pyruvate decarboxylase (EC 4.1.1.-, 4.1.1.1, 4.1.1.43, 4.1.1.74), encoded by PDC6 or PDC1 or PDC5.
- acetaldehyde + H+ + pyruvate → (R)-acetoin + CO2 in the cytoplasm. pyruvate decarboxylase (acetoin-forming) (EC 4.1.1.-, 4.1.1.1, 4.1.1.43, 4.1.1.74), encoded by PDC6 or PDC1 or PDC5. PMID 12902239.
- acetaldehyde + H+ + NADH → ethanol + NAD in the cytoplasm. alcohol dehydrogenase, (acetaldehyde to ethanol) (EC 1.1.1.1), encoded by ADH5 or ADH1. PMID 12499363.
- ethanol + NAD → acetaldehyde + H+ + NADH in the cytoplasm. alcohol dehydrogenase (ethanol to acetaldehyde) (EC 1.1.1.1), encoded by ADH2. PMID 12702265.
- acetate + ATP + CoA → acetyl-CoA + AMP + diphosphate in the cytoplasm. acetyl-CoA synthetase (EC 6.2.1.1), encoded by ACS1 or ACS2. PMID 8910545.
- acetaldehyde + H+ + NADH → ethanol + NAD in the mitochondrion. mitochondrial alcohol dehydrogenase (EC 1.1.1.1), encoded by ADH4 or ADH3. PMID 12499363.
- acetaldehyde + H2O + NADP(+) → acetate + 2 H+ + NADPH in the mitochondrion. aldehyde dehydrogenase (acetylaldehyde, NADP) (EC 1.2.1.5), encoded by ALD5 or ALD4. PMID 15256563.
- acetate + ATP + CoA → acetyl-CoA + AMP + diphosphate in the mitochondrion. acetyl-CoA synthetase (EC 6.2.1.1), encoded by ACS1.
- acetyl-CoA + H2O → acetate + CoA + H+ in the mitochondrion. acetyl-CoA hydrolase (EC 3.1.2.1), encoded by ACH1.
- dihydrolipoamide + NAD → H+ + lipoamide + NADH in the mitochondrion. glycine-cleavage complex (lipoamide) (EC 1.2.4.2, 1.4.4.2, 1.8.1.4, 2.1.2.10, 2.3.1.61), encoded by (GCV3 and GCV1 and LPD1 and GCV2) or (KGD2 and LPD1 and KGD1).
- (R)-S-lactoylglutathione + H2O → (R)-lactate + glutathione + H+ in the mitochondrion. hydroxyacylglutathione hydrolase (EC 3.1.2.6), encoded by GLO4.
- (R)-lactate + 2 ferricytochrome c → 2 ferrocytochrome c + pyruvate in the mitochondrion. (R)-lactate:ferricytochrome-c 2-oxidoreductase (EC 1.1.2.4, 1.1.99.-), encoded by (DLD2 and CYC7) or (DLD2 and CYC1). MetaNetX ID curated (PR #220)
- 2-oxoglutarate + L-alanine ⇌ L-glutamate + pyruvate in the mitochondrion. L-alanine transaminase (EC 2.6.1.2), encoded by ALT1.
- (S)-malate + NAD → CO2 + NADH + pyruvate in the mitochondrion. malic enzyme (NAD) (EC 1.1.1.38), encoded by MAE1. PMID 9603875, 15491864, 22851014.
- (S)-malate + NADP(+) → CO2 + NADPH + pyruvate in the mitochondrion. malic enzyme (NADP) (EC 1.1.1.38), encoded by MAE1. PMID 9603875, 15491864, 22851014.
- CoA [cytoplasm] ⇌ CoA [lipid particle]. coenzyme A: cytoplasm to LP, no gene assigned. PMID 22672422. MetaNetX ID curated (PR #220)
- H+ + oxaloacetate → CO2 + pyruvate in the cytoplasm. oxaloacetate carboxy-lyase (pyruvate-forming) (EC 4.1.3.17, 4.1.1.3), encoded by YER010C. added after new annotation (PR #142)
- ATP [cytoplasm] + H2O [cytoplasm] + sodium [cytoplasm] → ADP [cytoplasm] + H+ [cytoplasm] + phosphate [cytoplasm] + sodium [extracellular]. Sodium transport ATPase 5 (EC 3.6.3.7), encoded by ENA5 or ENA2 or ENA1. added after new annotation (PR #142)